Mada106 (Talon-Jost/SynCom): inosine 5'-phosphate degradation
Organism: an organism or community that the file does not name
13 reactions and 4 genes.

- H2O + NAD + IMP <=> H+ + NADH + XMP in the cytosol. IMP:NAD+ oxidoreductase (EC 1.1.1.205, 1.2.1.14), encoded by gnl_DSMZ_unitig_0_quiver_consensus_2469642_2468164 or gnl_DSMZ_unitig_0_quiver_consensus_248370_246955.
- Phosphate + Adenosine <=> Adenine + Ribose 1-phosphate in the cytosol. Adenosine:phosphate alpha-D-ribosyltransferase (EC 2.4.2.1), encoded by gnl_DSMZ_unitig_0_quiver_consensus_2342958_2343749.
- Phosphate + Deoxyadenosine <=> Adenine + deoxyribose-1-phosphate in the cytosol. Deoxyadenosine:orthophosphate ribosyltransferase (EC 2.4.2.1), encoded by gnl_DSMZ_unitig_0_quiver_consensus_2342958_2343749.
- Phosphate + Deoxyguanosine <=> Guanine + deoxyribose-1-phosphate in the cytosol. Deoxyguanosine:orthophosphate ribosyltransferase (EC 2.4.2.2, 2.4.2.4), encoded by gnl_DSMZ_unitig_0_quiver_consensus_2342958_2343749 or gnl_DSMZ_unitig_0_quiver_consensus_2350440_2349277.
- Phosphate + Guanosine <=> Ribose 1-phosphate + Guanine in the cytosol. guanosine:phosphate alpha-D-ribosyltransferase (EC 2.4.2.1), encoded by gnl_DSMZ_unitig_0_quiver_consensus_2342958_2343749.
- Phosphate + Inosine <=> Ribose 1-phosphate + HYXN in the cytosol. inosine:phosphate alpha-D-ribosyltransferase (EC 2.4.2.1), encoded by gnl_DSMZ_unitig_0_quiver_consensus_2342958_2343749.
- Phosphate + Deoxyinosine <=> HYXN + deoxyribose-1-phosphate in the cytosol. Deoxyinosine:orthophosphate ribosyltransferase (EC 2.4.2.2, 2.4.2.4), encoded by gnl_DSMZ_unitig_0_quiver_consensus_2342958_2343749 or gnl_DSMZ_unitig_0_quiver_consensus_2350440_2349277.
- Phosphate + Deoxyuridine <=> Uracil + deoxyribose-1-phosphate in the cytosol. deoxyuridine:orthophosphate 2-deoxy-D-ribosyltransferase (EC 2.4.2.2, 2.4.2.4), encoded by gnl_DSMZ_unitig_0_quiver_consensus_2342958_2343749 or gnl_DSMZ_unitig_0_quiver_consensus_2350440_2349277.
- Phosphate + Nebularine <=> Ribose 1-phosphate + Purine in the cytosol. purine-nucleoside:phosphate ribosyltransferase (EC 2.4.2.1), encoded by gnl_DSMZ_unitig_0_quiver_consensus_2342958_2343749.
- Phosphate + N-Ribosylnicotinamide => H+ + Ribose 1-phosphate + Nicotinamide in the cytosol. N-Ribosylnicotinamide:orthophosphate ribosyltransferase (EC 2.4.2.1), encoded by gnl_DSMZ_unitig_0_quiver_consensus_2342958_2343749.
- Phosphate + Nicotinate D-ribonucleoside => H+ + Ribose 1-phosphate + Niacin in the cytosol. Nicotinate D-ribonucleoside:orthophosphate ribosyltransferase (EC 2.4.2.1), encoded by gnl_DSMZ_unitig_0_quiver_consensus_2342958_2343749.
- Phosphate + Xanthosine => Ribose 1-phosphate + XAN in the cytosol. Xanthosine:orthophosphate ribosyltransferase (EC 2.4.2.1), encoded by gnl_DSMZ_unitig_0_quiver_consensus_2342958_2343749.
- H2O + NAD + 6-Thioinosine 5'-monophosphate <=> H+ + NADH + 6-Thioxanthine 5'-monophosphate in the cytosol. 6-thioinosine 5'-monophosphate:NAD+ oxidoreductase (EC 1.1.1.205, 1.2.1.14), encoded by gnl_DSMZ_unitig_0_quiver_consensus_2469642_2468164 or gnl_DSMZ_unitig_0_quiver_consensus_248370_246955.

Genes: gnl_DSMZ_unitig_0_quiver_consensus_2469642_2468164, gnl_DSMZ_unitig_0_quiver_consensus_248370_246955, gnl_DSMZ_unitig_0_quiver_consensus_2342958_2343749, gnl_DSMZ_unitig_0_quiver_consensus_2350440_2349277